Miscellaneous in Escherichia coli DEC14D
Subsystem of AGORA2 Escherichia coli DEC14D, a genome-scale metabolic model of Escherichia coli DEC14D, version 2.01. It holds 15 reactions and 30 genes.

reaction | equation | compartment | EC | gene rule | PMID
ADP:alpha-D-aldose-1-phosphate adenylyltransferase | ADP + beta-L-Aldose 1-phosphate ⇌ ADP-aldose + phosphate | cytosol | - | WP_001090359.1 | -
Amide hydrolase | Amide + H2O ⇌ R total + Ammonium | cytosol | - | WP_001295506.1 or BE27_RS02725 | -
cyclic 2,3-diphosphoglycerate synthase | 2,3-bisphosphonato-D-glycerate(5-) + ATP + H+ ⇌ ADP + Cyclic 2,3-bisphospho-D-glycerate + phosphate | cytosol | - | WP_001219242.1 or BE27_RS09165 | -
D-Glyceraldehyde 3-phosphate phosphatase | L-arginine + Glyceraldehyde 3-phosphate ⇌ H+ + L-N2-(2-Carboxyethyl)arginine + phosphate | cytosol | - | WP_000357259.1 or BE27_RS06835 | -
Carboxylic Acid Dissociation | CO2 + H2O ⇌ H+ + Bicarbonate | cytosol | 4.2.1.1 | WP_000651599.1 or WP_000658652.1 or BE27_RS22040 or BE27_RS23080 | -
Peptidylproline Cis-Trans-Isomerase | Peptidylproline-(Omega=0) ⇌ Peptidylproline-(Omega=180) | cytosol | 5.2.1.8 | WP_000969364.1 or WP_000861334.1 | -
Aminoacyl-tRNA Aminoacylhydrolase | N-Substituted-Aminoacyl-tRNA + H2O → N-Substituted-Amino-Acid + tRNA | cytosol | 3.1.1.29 | BE27_RS03650 | -
S-Adenosyl-L-Methionine:2- (3-Carboxy-3-Aminopropyl)-L-Histidine Methyltransferase | Peptide-2-[3-Carboxy-3-(Methylammonio)Propyl]-L-Histidine + S-Adenosyl-L-homocysteine + H+ ⇌ Peptide-2-(3-Carboxy-3-Aminopropyl)-L-Histidine + S-Adenosyl-L-methionine | cytosol | 2.1.1.98 | WP_000068701.1 | -
alcohol:NAD+ oxidoreductase | 2-Hydroxymethylnaphthalene + NAD+ ⇌ 2-Naphthaldehyde + H+ + NADH | cytosol | - | WP_000737352.1 or BE27_RS00960 or BE27_RS16970 or BE27_RS22105 or WP_001345756.1 or WP_001440519.1 or BE27_RS04860 or BE27_RS15745 | -
alcohol:NAD+ oxidoreductase | 1-Hydroxymethylnaphthalene + NAD+ ⇌ 1-Naphthaldehyde + H+ + NADH | cytosol | - | BE27_RS00960 or BE27_RS16970 or WP_000737352.1 or BE27_RS15745 or BE27_RS04860 or WP_001440519.1 or BE27_RS22105 or WP_001345756.1 | -
NAD+:peptide-diphthamide N-(ADP-D-ribosyl)transferase | NAD+ + Peptide diphthamide ⇌ H+ + Nicotinamide + Peptide N-(ADP-D-ribosyl)diphthamide | cytosol | - | BE27_RS00505 or WP_000477808.1 | -
primary_alcohol:NAD+ oxidoreductase | Primary alcohol + NAD+ ⇌ Aldehyde + H+ + NADH | cytosol | - | WP_000737352.1 or BE27_RS16970 or BE27_RS00960 or BE27_RS22105 or WP_001345756.1 or BE27_RS04860 or WP_001440519.1 or BE27_RS15745 | -
[Acetyl-CoA carboxylase] phosphate phosphohydrolase | [Acetyl-CoA carboxylase] phosphate + H2O ⇌ [Acetyl-CoA carboxylase] + H+ + phosphate | cytosol | - | WP_000482911.1 or WP_000057871.1 | -
Peroxidase (Multiple Substrates) | Hydrogen peroxide + methanol → formaldehyde + 2 H2O | cytosol | 1.11.1.21, 1.11.1.6, 1.11.1.7 | (BE27_RS02795 or BE27_RS14490) or (BE27_RS02795 or WP_001199170.1) | -
Secondary_alcohol:NAD+ oxidoreductase | Secondary alcohol + NAD+ ⇌ H+ + Ketone + NADH | cytosol | - | BE27_RS15745 or BE27_RS22105 or WP_001345756.1 or WP_001440519.1 or BE27_RS04860 or WP_000737352.1 or BE27_RS16970 or BE27_RS00960 | -